Fatty Acid Degradation in an organism or community that the file does not name
Subsystem of SRR9220650.asm1 (Gibbons-Lab/2021_microbiome_course_data), a genome-scale metabolic model of an organism or community that the file does not name. It holds 8 reactions and 11 genes.
The model file names no subsystems; reactions are grouped by the subsystem or pathway that their identifiers have in BiGG, VMH, KEGG or MetaCyc, so a group may be only a fragment of its pathway.

1. Acyl-CoA dehydrogenase (butanoyl-CoA), EC 1.3.1.44, 1.3.1.9, 1.3.99.2
   Crotonoyl-CoA + H+ + NADH => Butanoyl-CoA + NAD+  (cytosol)
   Genes: k141_146_120

2. Acyl-CoA dehydrogenase (hexanoyl-CoA), EC 1.3.1.44
   H+ + Trans-Hex-2-enoyl-CoA + NADH <=> Hexanoyl-CoA (n-C6:0CoA) + NAD+  (cytosol)
   Genes: k141_105_284 or k141_146_120

3. Acyl-CoA dehydrogenase (octanoyl-CoA), EC 1.3.99.3
   NAD+ + Octanoyl-CoA (n-C8:0CoA) <=> H+ + NADH + Trans-Oct-2-enoyl-CoA  (cytosol)
   Genes: k141_105_284 or k141_146_120

4. Fatty acid  CoA ligase  tetradecanoate
   ATP + CoA + Tetradecanoate (n-C14:0) => AMP + Diphosphate + Tetradecanoyl-CoA (n-C14:0CoA)  (cytosol)
   Genes: k141_142_160 or k141_142_300 or k141_48_83 or k141_61_31 or k141_79_131

5. Acyl-CoA dehydrogenase (tetradecanoyl-CoA), EC 1.3.99.3
   NAD+ + Tetradecanoyl-CoA (n-C14:0CoA) <=> H+ + NADH + Trans-Tetradec-2-enoyl-CoA  (cytosol)
   Genes: k141_105_284 or k141_146_120

6. 3 hydroxyacyl CoA dehydratase  3 hydroxybutanoyl CoA
   (S)-3-Hydroxybutanoyl-CoA <=> (R)-3-Hydroxybutyryl-CoA  (cytosol)
   Genes: k141_107_5 or k141_79_105

7. R hydroxy acyl CoA thioesterase  C40
   (R)-3-Hydroxybutyryl-CoA + H2O => (R)-3-Hydroxybutanoate + CoA + H+  (cytosol)
   Genes: k141_105_51

8. HBCH
   (S)-3-Hydroxybutanoyl-CoA + 4 H+ => Crotonyl-CoA + H2O  (cytosol)
   Genes: k141_146_117